Retinol metabolism in Liquorilactobacillus vini JP7.8.9
Subsystem of Lactobacillus vini JP7.8.9 (Tjmoutinho/Lactobacillus), a genome-scale metabolic model of Liquorilactobacillus vini JP7.8.9. It holds 4 reactions and 2 genes.
The model file names no subsystems; reactions are grouped by the subsystem or pathway that their identifiers have in BiGG, VMH, KEGG or MetaCyc, so a group may be only a fragment of its pathway.

reaction | equation | compartment | EC | gene rule | PMID
Palmitoyl-CoA:retinol O-acyltransferase | Palmitoyl-CoA + Retinol <=> CoA + Retinol palmitate | cytosol | 2.3.1.76 | 1133851_._3_._peg_._256 | -
Acyl-CoA:retinol O-acyltransferase | Retinol + Acyl-CoA <=> CoA + H+ + Retinyl ester | cytosol | 2.3.1.76 | 1133851_._3_._peg_._256 | -
Retinol:NAD+ oxidoreductase | NAD + Retinol <=> NADH + H+ + Retinal | cytosol | 1.1.1.1, 1.1.1.105 | 1133851_._3_._peg_._1765 | -
Palmitoyl-CoA:retinol O-acyltransferase | Palmitoyl-CoA + 11-cis-Retinol <=> CoA + 11-cis-Retinyl palmitate | cytosol | 2.3.1.76 | 1133851_._3_._peg_._256 | -